KBase model GCF_000763575.1: Thiamine metabolism
Organism: Thermoanaerobacter kivui
7 reactions and 6 genes.
The model file names no subsystems; reactions are grouped by the subsystem or pathway that their identifiers have in BiGG, VMH, KEGG or MetaCyc, so a group may be only a fragment of its pathway.

reaction | equation | compartment | EC | gene rule | PMID
ATP:4-amino-5-hydroxymethyl-2-methylpyrimidine 5-phosphotransferase | ATP + Toxopyrimidine <-> ADP + H+ + 4-Amino-5-phosphomethyl-2-methylpyrimidine | cytosol | 2.7.1.49 | TKV_RS01480 | -
ATP:4-amino-2-methyl-5-phosphomethylpyrimidine phosphotransferase | ATP + H+ + 4-Amino-5-phosphomethyl-2-methylpyrimidine <-> ADP + 4-Amino-2-methyl-5-diphosphomethylpyrimidine | cytosol | 2.7.4.7 | TKV_RS01480 | -
2-methyl-4-amino-5-hydroxymethylpyrimidine-diphosphate:4-methyl-5-(2-phosphoethyl)-thiazole 2-methyl-4-aminopyridine-5-methenyltransferase | 4-Methyl-5--2-phosphoethyl-thiazole + 4-Amino-2-methyl-5-diphosphomethylpyrimidine <-> PPi + Thiamine phosphate | cytosol | 2.5.1.3 | TKV_RS04020 and TKV_RS01485 | -
ATP:thiamin-phosphate phosphotransferase | ATP + H+ + Thiamine phosphate -> ADP + TPP | cytosol | 2.7.4.16 | - | -
ATP:thiamine diphosphotransferase | ATP + Thiamin <-> AMP + TPP + H+ | cytosol | 2.7.6.2 | TKV_RS06845 | -
1-Deoxy-D-xylulose-5-phosphate pyruvate-lyase (carboxylating) | Pyruvate + H+ + Glyceraldehyde3-phosphate -> CO2 + 1-deoxy-D-xylulose5-phosphate | cytosol | 2.2.1.7 | TKV_RS05865 | -
ATP:4-methyl-5-(2-hydroxyethyl)-thiazole 2-phosphotransferase | ATP + 4-Methyl-5--2-hydroxyethyl-thiazole <-> ADP + H+ + 4-Methyl-5--2-phosphoethyl-thiazole | cytosol | 2.7.1.50 | TKV_RS01490 | -

Genes: TKV_RS04020, TKV_RS01485, TKV_RS01480, TKV_RS06845, TKV_RS05865, TKV_RS01490